THIAZOLE-SYN-GS1 in Phenylobacterium zucineum
Subsystem of Phenylobacterium-zucineum (paromita98/RECONSTRUCTION-OF-GENOME-SCALE-METABOLIC-MODEL), a genome-scale metabolic model of Phenylobacterium zucineum. It holds 4 reactions and 3 genes.

1. 1-Deoxy-D-xylulose-5-phosphate pyruvate-lyase (carboxylating), EC 2.2.1.7, 4.1.3.37
   Pyruvate + H+ + Glyceraldehyde3-phosphate -> CO2 + 1-deoxy-D-xylulose5-phosphate  (cytosol)
   Genes: NC_011144_1_1004549_1006450

2. thiazole synthase, EC 2.8.1.10
   1-deoxy-D-xylulose5-phosphate + C-terminal Gly-NH-CH(2)-C(O)SH residue + Iminoglycine -> 2 H2O + (2R,5Z)-4-methyl-5-[2-(phosphonatooxy)ethylidene]-2,5-dihydro-1,3-thiazole-2-carboxylate + C-terminal Gly-Gly residue  (cytosol)
   Genes: NC_011144_1_2072213_2071437

3. RXN-9787, EC 2.8.1.7
   L-Cysteine + a [ThiI sulfur-carrier protein]-L-cysteine -> L-Alanine + a ThiI persulfide  (cytosol)
   Genes: NC_011144_1_1925467_1924274

4. RXN-9788, EC 2.8.1.7
   2 Reducedferredoxin + a ThiI persulfide + Adenylated-ThiS-Proteins -> AMP + 2 Oxidizedferredoxin + a [ThiI sulfur-carrier protein]-L-cysteine + C-terminal Gly-NH-CH(2)-C(O)SH residue  (cytosol)
   Genes: NC_011144_1_1925467_1924274